Cardiolipin Biosynthesis CL(18:0/20:2(11Z,14Z)/16:0/22:6(4Z,7Z,10Z,13Z,16Z,19Z)) (SMP0650915)

Organism: Rattus norvegicus
Category: Metabolite Pathway / Metabolic
Propagated by homology from SMP0213008

Summary:
Cardiolipin (CL) is an important component of the inner mitochondrial membrane where it constitutes about 20% of the total lipid composition. It is essential for the optimal function of numerous enzymes that are involved in mitochondrial energy metabolism (Wikipedia). Cardiolipin biosynthesis occurs mainly in the mitochondria, but there also exists an alternative synthesis route for CDP-diacylglycerol that takes place in the endoplasmic reticulum. This second route may supplement this pathway. All membrane-localized enzymes are coloured dark green in the image. First, dihydroxyacetone phosphate (or glycerone phosphate) from glycolysis is used by the cytosolic enzyme glycerol-3-phosphate dehydrogenase [NAD(+)] to synthesize sn-glycerol 3-phosphate. Second, the mitochondrial outer membrane enzyme glycerol-3-phosphate acyltransferase esterifies an acyl-group to the sn-1 position of sn-glycerol 3-phosphate to form 1-acyl-sn-glycerol 3-phosphate (lysophosphatidic acid or LPA). Third, the enzyme 1-acyl-sn-glycerol-3-phosphate acyltransferase converts LPA into phosphatidic acid (PA or 1,2-diacyl-sn-glycerol 3-phosphate) by esterifying an acyl-group to the sn-2 position of the glycerol backbone. PA is then transferred to the inner mitochondrial membrane to continue cardiolipin synthesis. Fourth, magnesium-dependent phosphatidate cytidylyltransferase catalyzes the conversion of PA into CDP-diacylglycerol. Fifth, CDP-diacylglycerol--glycerol-3-phosphate 3-phosphatidyltransferase synthesizes phosphatidylglycerophosphate (PGP). Sixth, phosphatidylglycerophosphatase and protein-tyrosine phosphatase dephosphorylates PGP to form phosphatidylglycerol (PG). Last, cardiolipin synthase catalyzes the synthesis of cardiolipin by transferring a phosphatidyl group from a second CDP-diacylglycerol to PG. It requires a divalent metal cation cofactor.

References:
PMID 15057822, PMID 22673903, PMID 15489334, PMID 15632090